One subsystem of Published model iJR904, a genome-scale metabolic model of Escherichia coli str. K-12 substr. MG1655: 13 reactions and 17 genes.
The model file names no subsystems; reactions are grouped by the subsystem or pathway that their identifiers have in BiGG, VMH, KEGG or MetaCyc, so a group may be only a fragment of its pathway.

1. acetolactate synthase, EC 2.2.1.6
   H+ + 2 Pyruvate -> (S)-2-Acetolactate + CO2  (cytosol)
   Genes: (ilvN [b3670] and ilvB [b3671]) or (ilvI [b0077] and ilvH [b0078]) or (ilvG [b3768] and ilvM [b3769] and ilvG [b3767])

2. dihydroxy-acid dehydratase (2,3-dihydroxy-3-methylbutanoate), EC 4.2.1.9
   (R)-2,3-Dihydroxy-3-methylbutanoate -> 3-Methyl-2-oxobutanoate + H2O  (cytosol)
   Genes: ilvD [b3771]

3. 2-isopropylmalate synthase, EC 2.3.3.13
   3-Methyl-2-oxobutanoate + Acetyl-CoA + H2O -> 3-Carboxy-3-hydroxy-4-methylpentanoate + CoA + H+  (cytosol)
   Genes: leuA [b0074]

4. 2-isopropylmalate hydratase, EC 4.2.1.33
   2-Isopropylmaleate + H2O <-> 3-Carboxy-3-hydroxy-4-methylpentanoate  (cytosol)
   Genes: leuC [b0072] and leuD [b0071]

5. valine transaminase, EC 2.6.1.42, 2.6.1.6
   2-Oxoglutarate + L-Valine <-> 3-Methyl-2-oxobutanoate + L-Glutamate  (cytosol)
   Genes: ilvE [b3770]

6. isoleucine transaminase, EC 2.6.1.42
   2-Oxoglutarate + L-Isoleucine <-> (S)-3-Methyl-2-oxopentanoate + L-Glutamate  (cytosol)
   Genes: ilvE [b3770]

7. leucine transaminase (irreversible), EC 2.6.1.42, 2.6.1.6, 2.6.1.67
   4-Methyl-2-oxopentanoate + L-Glutamate -> 2-Oxoglutarate + L-Leucine  (cytosol)
   Genes: tyrB [b4054] or ilvE [b3770]

8. Dihydroxy-acid dehydratase (2,3-dihydroxy-3-methylpentanoate), EC 4.2.1.9
   (R)-2,3-Dihydroxy-3-methylpentanoate -> (S)-3-Methyl-2-oxopentanoate + H2O  (cytosol)
   Genes: ilvD [b3771]

9. 3-isopropylmalate dehydrogenase, EC 1.1.1.85
   3-Carboxy-2-hydroxy-4-methylpentanoate + NAD+ -> 3-Carboxy-4-methyl-2-oxopentanoate + H+ + NADH  (cytosol)
   Genes: leuB [b0073]

10. 2-Oxo-4-methyl-3-carboxypentanoate decarboxylation, EC 1.1.1.85
   3-Carboxy-4-methyl-2-oxopentanoate + H+ -> 4-Methyl-2-oxopentanoate + CO2  (cytosol)
   Genes: leuB [b0073]

11. 3-isopropylmalate dehydratase, EC 4.2.1.33
   3-Carboxy-2-hydroxy-4-methylpentanoate <-> 2-Isopropylmaleate + H2O  (cytosol)
   Genes: leuC [b0072] and leuD [b0071]

12. L-threonine deaminase, EC 4.3.1.19
   L-Threonine -> 2-Oxobutanoate + Ammonium  (cytosol)
   Genes: ilvA [b3772] or tdcB [b3117] or sdaB [b2797] or sdaA [b1814]

13. 2-aceto-2-hydroxybutanoate synthase, EC 2.2.1.6
   2-Oxobutanoate + H+ + Pyruvate -> (S)-2-Aceto-2-hydroxybutanoate + CO2  (cytosol)
   Genes: (ilvN [b3670] and ilvB [b3671]) or (ilvI [b0077] and ilvH [b0078]) or (ilvG [b3768] and ilvM [b3769] and ilvG [b3767])

Subsystem: Valine, leucine, and isoleucine metabolism